Alanine, aspartate and glutamate metabolism in Lactiplantibacillus paraplantarum DSM 10667
Subsystem of Lactobacillus paraplantarum DSM 10667 (Tjmoutinho/Lactobacillus), a genome-scale metabolic model of Lactiplantibacillus paraplantarum DSM 10667. It holds 13 reactions and 20 genes.
The model file names no subsystems; reactions are grouped by the subsystem or pathway that their identifiers have in BiGG, VMH, KEGG or MetaCyc, so a group may be only a fragment of its pathway.

1. Succinate-semialdehyde:NADP+ oxidoreductase, EC 1.2.1.16, 1.2.1.79
   H2O + NADP + 4-Oxobutanoate → NADPH + Succinate + 2 H+  (cytosol)
   Genes: 1423789_._3_._peg_._2438

2. N-Acetyl-L-aspartate amidohydrolase, EC 3.5.1.15
   H2O + N-Acetyl-L-aspartate ⇌ Acetate + L-Aspartate  (cytosol)
   Genes: 1423789_._3_._peg_._3223

3. L-aspartate:L-glutamine amido-ligase (AMP-forming), EC 6.3.5.4
   H2O + ATP + L-Aspartate + L-Glutamine → PPi + AMP + L-Glutamate + 2 H+ + L-Asparagine  (cytosol)
   Genes: 1423789_._3_._peg_._2971 or 1423789_._3_._peg_._3184 or 1423789_._3_._peg_._718

4. L-Glutamate:ammonia ligase (ADP-forming), EC 6.3.1.2
   ATP + NH3 + L-Glutamate → ADP + Phosphate + L-Glutamine + H+  (cytosol)
   Genes: 1423789_._3_._peg_._468

5. L-Glutamate:NADP+ oxidoreductase (deaminating), EC 1.4.1.3, 1.4.1.4
   H2O + NADP + L-Glutamate ⇌ NADPH + NH3 + 2-Oxoglutarate + H+  (cytosol)
   Genes: 1423789_._3_._peg_._2561

6. L-Aspartate:2-oxoglutarate aminotransferase, EC 2.6.1.1
   2-Oxoglutarate + L-Aspartate ⇌ L-Glutamate + Oxaloacetate  (cytosol)
   Genes: 1423789_._3_._peg_._1742 or 1423789_._3_._peg_._1743 or 1423789_._3_._peg_._1937 or 1423789_._3_._peg_._2888 or 1423789_._3_._peg_._3157 or 1423789_._3_._peg_._3159 or 1423789_._3_._peg_._331

7. L-glutamate 1-carboxy-lyase (4-aminobutanoate-forming), EC 4.1.1.15
   L-Glutamate + H+ → CO2 + GABA  (cytosol)
   Genes: 1423789_._3_._peg_._978

8. L-Aspartate:ammonia ligase (AMP-forming), EC 6.3.1.1, 6.3.5.4
   ATP + NH3 + L-Aspartate → PPi + AMP + 2 H+ + L-Asparagine  (cytosol)
   Genes: 1423789_._3_._peg_._2951

9. L-Citrulline:L-aspartate ligase (AMP-forming), EC 6.3.4.5
   ATP + L-Aspartate + Citrulline ⇌ PPi + AMP + 2 H+ + L-Argininosuccinate  (cytosol)
   Genes: 1423789_._3_._peg_._796

10. 2-(Nomega-L-arginino)succinate arginine-lyase (fumarate-forming), EC 4.3.2.1
   L-Argininosuccinate ⇌ L-Arginine + Fumarate  (cytosol)
   Genes: 1423789_._3_._peg_._795

11. L-Aspartate ammonia-lyase, EC 3.5.1.38, 4.3.1.1
   L-Aspartate ⇌ NH3 + Fumarate  (cytosol)
   Genes: 1423789_._3_._peg_._3040

12. Succinate-semialdehyde:NAD+ oxidoreductase, EC 1.2.1.16, 1.2.1.24
   H2O + NAD + 4-Oxobutanoate → NADH + Succinate + 2 H+  (cytosol)
   Genes: 1423789_._3_._peg_._2438

13. Carbon-dioxide:ammonia ligase (ADP-forming,carbamate-phosphorylating), EC 6.3.4.16, 6.3.4.16-
   H2O + 2 ATP + CO2 + NH3 ⇌ 2 ADP + Phosphate + 3 H+ + Carbamoylphosphate  (cytosol)
   Genes: 1423789_._3_._peg_._2156

Genes: 1423789_._3_._peg_._2438, 1423789_._3_._peg_._2971, 1423789_._3_._peg_._3184, 1423789_._3_._peg_._718, 1423789_._3_._peg_._795, 1423789_._3_._peg_._3223, 1423789_._3_._peg_._2951, 1423789_._3_._peg_._468, 1423789_._3_._peg_._2156, 1423789_._3_._peg_._2561, 1423789_._3_._peg_._1742, 1423789_._3_._peg_._1743, 1423789_._3_._peg_._1937, 1423789_._3_._peg_._2888, 1423789_._3_._peg_._3157, 1423789_._3_._peg_._3159, 1423789_._3_._peg_._331, 1423789_._3_._peg_._978, 1423789_._3_._peg_._796, 1423789_._3_._peg_._3040